Cardiolipin Biosynthesis CL(10:0/13:0/i-16:0/21:0) (SMP0177333, PW179025)

Organism: Homo sapiens
Category: Metabolic

Description:
Cardiolipin (CL) is an important component of the inner mitochondrial membrane where it constitutes about 20% of the total lipid composition. It is essential for the optimal function of numerous enzymes that are involved in mitochondrial energy metabolism (Wikipedia). Cardiolipin biosynthesis occurs mainly in the mitochondria, but there also exists an alternative synthesis route for CDP-diacylglycerol that takes place in the endoplasmic reticulum. This second route may supplement this pathway. All membrane-localized enzymes are coloured dark green in the image. First, dihydroxyacetone phosphate (or glycerone phosphate) from glycolysis is used by the cytosolic enzyme glycerol-3-phosphate dehydrogenase [NAD(+)] to synthesize sn-glycerol 3-phosphate. Second, the mitochondrial outer membrane enzyme glycerol-3-phosphate acyltransferase esterifies an acyl-group to the sn-1 position of sn-glycerol 3-phosphate to form 1-acyl-sn-glycerol 3-phosphate (lysophosphatidic acid or LPA). Third, the enzyme 1-acyl-sn-glycerol-3-phosphate acyltransferase converts LPA into phosphatidic acid (PA or 1,2-diacyl-sn-glycerol 3-phosphate) by esterifying an acyl-group to the sn-2 position of the glycerol backbone. PA is then transferred to the inner mitochondrial membrane to continue cardiolipin synthesis. Fourth, magnesium-dependent phosphatidate cytidylyltransferase catalyzes the conversion of PA into CDP-diacylglycerol. Fifth, CDP-diacylglycerol--glycerol-3-phosphate 3-phosphatidyltransferase synthesizes phosphatidylglycerophosphate (PGP). Sixth, phosphatidylglycerophosphatase and protein-tyrosine phosphatase dephosphorylates PGP to form phosphatidylglycerol (PG). Last, cardiolipin synthase catalyzes the synthesis of cardiolipin by transferring a phosphatidyl group from a second CDP-diacylglycerol to PG. It requires a divalent metal cation cofactor.

References:
PMID 16678169, PMID 21173190, PMID 22409430, PMID 18238778, PMID 16460752, PMID 24549054, PMID 7772607, PMID 14702039, PMID 17974005